One subsystem of Gut microbiome atlas model msp_0538, a genome-scale metabolic model of Phascolarctobacterium succinatutens (metagenomic species pangenome msp_0538): 16 reactions.
The model file names no subsystems; reactions are grouped by the subsystem or pathway that their identifiers have in BiGG, VMH, KEGG or MetaCyc, so a group may be only a fragment of its pathway.

1. 2-Dehydro-3-deoxy-D-octonate-8-phosphate, EC 2.5.1.55, 4.1.2.16
   H2O + Phosphoenolpyruvate + D-Arabinose5-phosphate => Phosphate + H+ + 3-Deoxy-D-manno-octulosonate8-phosphate  (cytosol)

2. 3-Deoxy-D-manno-octulosonate-8-phosphate 8-phosphohydrolase, EC 3.1.3.45
   H2O + 3-Deoxy-D-manno-octulosonate8-phosphate => Phosphate + H+ + KDO  (cytosol)

3. CTP:3-deoxy-D-manno-octulosonate cytidylyltransferase, EC 2.7.7.38
   CTP + KDO => PPi + CMP-KDO  (cytosol)

4. 3-deoxy-D-manno-octulosonic acid transferase, EC 2.-.-.-
   CMP-KDO + Lipid IV(A) <=> CMP + KDO-lipid IV(A)  (cytosol)

5. 3-deoxy-D-manno-octulosonic acid transferase, EC 2.-.-.-
   CMP-KDO + KDO-lipid IV(A) <=> CMP + kdo2-lipid iva  (cytosol)

6. Endotoxin Synthesis (lauroyl transferase), EC 2.3.1.-
   kdo2-lipid iva + Dodecanoyl-ACP => Lauroyl-KDO2-lipid IV(A) + ACP  (cytosol)

7. sedoheptulose 7-phosphate isomerase, EC 5.-.-.-
   Sedoheptulose7-phosphate <=> D-Glycero-D-manno-heptose7-phosphate  (cytosol)

8. D-glycero-D-manno-heptose 7-phosphate kinase, EC 2.7.-.-, 2.7.1.-
   ATP + D-Glycero-D-manno-heptose7-phosphate => ADP + D-Glycero-D-manno-heptose1-7-bisphosphate  (cytosol)

9. D-glycero-D-manno-heptose 1,7-bisphosphate phosphatase, EC 3.1.-.-
   H2O + D-Glycero-D-manno-heptose1-7-bisphosphate => Phosphate + H+ + D-Glycero-D-manno-heptose1-phosphate  (cytosol)

10. D-glycero-D-manno-hepose 1-phosphate adenyltransferase, EC 2.7.-.-, 2.7.7.-
   ATP + D-Glycero-D-manno-heptose1-phosphate <=> PPi + ADP-D-glycero-D-manno-heptose  (cytosol)

11. ADP-D-glycero-D-manno-heptose 6-epimerase, EC 5.1.3.20
   ADP-D-glycero-D-manno-heptose <=> ADP-L-glycero-D-manno-heptose  (cytosol)

12. (R)-3-Hydroxytetradecanoly-[acyl-carrier-protein]:UDP-N-acetyl-, EC 2.3.1.129
   UDP-N-acetylglucosamine + HMA => UDP-3-O-(beta-hydroxymyristoyl)-N-acetylglucosamine + ACP  (cytosol)

13. UDP-3-O-acetylglucosamine deacetylase, EC 3.5.1.-
   H2O + UDP-3-O-(beta-hydroxymyristoyl)-N-acetylglucosamine => Acetate + UDP-3-O-(beta-hydroxymyristoyl)-D-glucosamine  (cytosol)

14. UDP-3-O-(3-hydroxymyristoyl)glucosamine acyltransferase, EC 2.3.1.-
   UDP-3-O-(beta-hydroxymyristoyl)-D-glucosamine + HMA => H+ + UDP-2,3-bis(3-hydroxytetradecanoyl)glucosamine + ACP  (cytosol)

15. UDP-2,3-bis(3-hydroxytetradecanoyl)-beta-D-glucosamine:2,3-bis-(3-, EC 2.4.1.182
   UDP-2,3-bis(3-hydroxytetradecanoyl)glucosamine + Lipid X <=> UDP + Lipid A disaccharide  (cytosol)

16. ATP:2,3,2',3'-tetrakis(3-hydroxytetradecanoyl)-D-glucosaminyl-beta-, EC 2.7.1.130
   ATP + Lipid A disaccharide => ADP + Lipid IV(A)  (cytosol)

Subsystem: Lipopolysaccharide biosynthesis